AGORA2 Bifidobacterium breve DSM 20213: Methane metabolism
Organism: Bifidobacterium breve DSM 20213
3 reactions and 2 genes.

1. 6-phospho-3-hexuloisomerase (6P3HXI), EC 5.3.1.27
   D-arabino-6-Phospho-hex-3-ulose <=> D-Fructose 6-phosphate  (cytosol)
   Genes: BBBR_RS09170

2. alpha,beta-Dihydroxyethyl-TPP:formaldehyde glycolaldehydetransferase (FALDGAT)
   alpha,beta-Dihydroxyethyl-ThDP + formaldehyde <=> glycerone + proton + Thiamine diphosphate  (cytosol)
   Genes: BBBR_RS02505 [WP_032738154.1]

3. D-Xylulose-5-phosphate:formaldehyde glycolaldehydetransferase (X5PGAT)
   formaldehyde + D-xylulose 5-phosphate(2-) <=> glycerone + Glyceraldehyde 3-phosphate  (cytosol)
   Genes: BBBR_RS02505 [WP_032738154.1]